One subsystem of model_with_databases_subs (diCenzo-Lab/011_2023_Soybean_FBA), a genome-scale metabolic model of an organism or community that the file does not name: 3 reactions and 25 genes.

reaction | equation | compartment | EC | gene rule | PMID
Leave R 2.7.1.90-RXN c | Leave_FRUCTOSE-6P + Leave_PPI <-> Leave_FRUCTOSE-16-DIPHOSPHATE + Leave_PROTON + Leave_Pi | cytosol | - | Leave_GN7V-41729 or Leave_GN7V-42592 or Leave_GN7V-43959 or Leave_GN7V-44369 or Leave_GN7V-51164 or Leave_GN7V-52282 or Leave_GN7V-52417 or Leave_GN7V-52437 or Leave_GN7V-54647 or Leave_GN7V-55758 or Leave_GN7V-55937 or Leave_GN7V-63268 | -
Root R 2.7.1.90-RXN c | Root_FRUCTOSE-6P + Root_PPI <-> Root_FRUCTOSE-16-DIPHOSPHATE + Root_PROTON + Root_Pi | cytosol | - | Root_GN7V-41729 or Root_GN7V-42592 or Root_GN7V-43959 or Root_GN7V-44369 or Root_GN7V-51164 or Root_GN7V-52282 or Root_GN7V-52417 or Root_GN7V-52437 or Root_GN7V-54647 or Root_GN7V-55758 or Root_GN7V-55937 or Root_GN7V-63268 | -
Nodule R 2.7.1.90-RXN c | Nodule_FRUCTOSE-6P + Nodule_PPI <-> Nodule_FRUCTOSE-16-DIPHOSPHATE + Nodule_MNXM1 + Nodule_MNXM9 | cytosol | - | Nodule_GN7V-52437 | -

Subsystem: Glycolysis / Gluconeogenesis rn00030 Pentose phosphate pathway rn00051 Fructose and mannose metabolism rn01100 Metabolic pathways rn01110 Biosynthesis of secondary metabolites rn01120 Microbial metabolism in diverse environments